Cell Envelope Biosynthesis in an organism or community that the file does not name
Subsystem of lane121s003977_shovill (franciscozorrilla/soil_auxo), a genome-scale metabolic model of an organism or community that the file does not name. It holds 41 reactions and 30 genes.
The model file names no subsystems; reactions are grouped by the subsystem or pathway that their identifiers have in BiGG, VMH, KEGG or MetaCyc, so a group may be only a fragment of its pathway.

1. 3-hydroxyacyl-[acyl-carrier-protein] dehydratase (n-C8:0) (3HAD80), EC 2.3.1.-, 2.3.1.85, 2.3.1.86, 4.2.1.58, 4.2.1.59, 4.2.1.61
   (R)-3-Hydroxyoctanoyl-[acyl-carrier protein] => H2O + Trans-Oct-2-enoyl-[acyl-carrier protein]  (cytosol)
   KEGG R04537; MetaNetX MNXR94888

2. Enoyl-[acyl-carrier-protein] reductase (NADH) (n-C8:0) (EAR80x), EC 2.3.1.-
   H+ + NADH + Trans-Oct-2-enoyl-[acyl-carrier protein] => NAD+ + Octanoyl-ACP (n-C8:0ACP)  (cytosol)
   Genes: contig00062_9
   MetaNetX MNXR97867

3. Fatty-acyl-ACP hydrolase (FA80ACPHi), EC 3.1.2.21
   H2O + Octanoyl-ACP (n-C8:0ACP) => Acyl carrier protein + H+ + Octanoate (n-C8:0)  (cytosol)
   MetaNetX MNXR99125

4. Acyl-[acyl-carrier-protein] synthetase  (n-C14:1) (AACPS2), EC 6.2.1.20
   Acyl carrier protein + ATP + Tetradecenoate (n-C14:1) => AMP + Diphosphate + Cis-tetradec-7-enoyl-[acyl-carrier protein] (n-C14:1)  (cytosol)
   Genes: contig00001_86
   MetaNetX MNXR95141

5. Acyl-[acyl-carrier-protein] synthetase  (n-C16:1) (AACPS4)
   Acyl carrier protein + ATP + Hexadecenoate (n-C16:1) => AMP + Cis-hexadec-9-enoyl-[acyl-carrier protein] (n-C16:1) + Diphosphate  (cytosol)
   Genes: contig00001_86
   MetaNetX MNXR95143

6. Acyl-[acyl-carrier-protein] synthetase  (n-C12:0) (AACPS7), EC 6.2.1.
   Acyl carrier protein + ATP + Dodecanoate (n-C12:0) => AMP + Dodecanoyl-ACP (n-C12:0ACP) + Diphosphate  (cytosol)
   Genes: contig00001_86
   MetaNetX MNXR95146

7. Acyl-[acyl-carrier-protein] synthetase  (n-C8:0) (AACPS9), EC 6.2.1.
   Acyl carrier protein + ATP + Octanoate (n-C8:0) => AMP + Octanoyl-ACP (n-C8:0ACP) + Diphosphate  (cytosol)
   Genes: contig00001_86
   MetaNetX MNXR95148

8. D-alanine-D-alanine ligase (reversible) (ALAALAr), EC 6.3.2.4
   2 D-Alanine + ATP <=> ADP + D-Alanyl-D-alanine + H+ + Phosphate  (cytosol)
   Genes: contig00036_9 or contig00054_26
   Rhea 11224, 11225; KEGG R01150; MetaNetX MNXR95678

9. UDP-N-acetylmuramoyl-L-alanyl-D-glutamyl-meso-2,6-diaminopimeloyl-D-alanyl-D-alanine synthetase (UGMDDS), EC 6.3.2.10
   D-Alanyl-D-alanine + ATP + UDP-N-acetylmuramoyl-L-alanyl-D-gamma-glutamyl-meso-2,6-diaminopimelate => ADP + H+ + Phosphate + UDP-N-acetylmuramoyl-L-alanyl-D-glutamyl-meso-2,6-diaminopimeloyl-D-alanyl-D-alanine  (cytosol)
   Genes: contig00011_68
   MetaNetX MNXR105094

10. Phospho-N-acetylmuramoyl-pentapeptide-transferase (meso-2,6-diaminopimelate) (PAPPT3), EC 2.7.8.13
   Undecaprenyl phosphate + UDP-N-acetylmuramoyl-L-alanyl-D-glutamyl-meso-2,6-diaminopimeloyl-D-alanyl-D-alanine => Undecaprenyl-diphospho-N-acetylmuramoyl-L-alanyl-D-glutamyl-meso-2,6-diaminopimeloyl-D-alanyl-D-alanine + UMP  (cytosol)
   Genes: contig00011_69
   MetaNetX MNXR102373

11. UDP-N-acetylglucosamine-N-acetylmuramyl-(pentapeptide)pyrophosphoryl-undecaprenol N-acetylglucosamine transferase (UAGPT3), EC 2.4.1.227
   UDP-N-acetyl-D-glucosamine + Undecaprenyl-diphospho-N-acetylmuramoyl-L-alanyl-D-glutamyl-meso-2,6-diaminopimeloyl-D-alanyl-D-alanine => H+ + Undecaprenyl-diphospho-N-acetylmuramoyl-(N-acetylglucosamine)-L-ala-D-glu-meso-2,6-diaminopimeloyl-D-ala-D-ala + UDP  (cytosol)
   Genes: contig00005_190 or contig00011_72
   Rhea 31227, 31228; KEGG R05032, R06174; MetaNetX MNXR139325

12. Fatty-acid-CoA ligase (dodecanoate transport via vectoral Co-A coupling) (FACOAL120t2pp)
   ATP [cytosol] + CoA [cytosol] + Dodecanoate (n-C12:0) [periplasm] + H+ [periplasm] => AMP [cytosol] + Dodecanoyl-CoA (n-C12:0CoA) [cytosol] + H+ [cytosol] + Diphosphate [cytosol]
   Genes: contig00005_53
   MetaNetX MNXR99144

13. Fatty-acid-CoA thioesterase (dodecanoate) (FACOAE120), EC 3.1.2.2
   Dodecanoyl-CoA (n-C12:0CoA) + H2O => CoA + Dodecanoate (n-C12:0) + H+  (cytosol)
   MetaNetX MNXR99128

14. Fatty-acid-CoA ligase (tetradecanoate transport via vectoral Co-A coupling) (FACOAL140t2pp)
   ATP [cytosol] + CoA [cytosol] + H+ [periplasm] + Tetradecanoate (n-C14:0) [periplasm] => AMP [cytosol] + H+ [cytosol] + Diphosphate [cytosol] + Tetradecanoyl-CoA (n-C14:0CoA) [cytosol]
   Genes: contig00005_53
   MetaNetX MNXR99147

15. Fatty-acid-CoA thioesterase (tetradecanoate) (FACOAE140), EC 3.1.2.2
   H2O + Tetradecanoyl-CoA (n-C14:0CoA) => CoA + H+ + Tetradecanoate (n-C14:0)  (cytosol)
   Genes: contig00005_93
   MetaNetX MNXR99129

16. Fatty-acid-CoA ligase (tetradecenoate transport via vectoral Co-A coupling) (FACOAL141t2pp)
   ATP [cytosol] + CoA [cytosol] + H+ [periplasm] + Tetradecenoate (n-C14:1) [periplasm] => AMP [cytosol] + H+ [cytosol] + Diphosphate [cytosol] + Tetradecenoyl-CoA (n-C14:1CoA) [cytosol]
   Genes: contig00005_53
   MetaNetX MNXR99149

17. Fatty-acid-CoA thioesterase (tetradecenoate) (FACOAE141)
   H2O + Tetradecenoyl-CoA (n-C14:1CoA) => CoA + H+ + Tetradecenoate (n-C14:1)  (cytosol)
   MetaNetX MNXR99130

18. Fatty-acid-CoA ligase (hexadecanoate transport via vectoral Co-A coupling) (FACOAL160t2pp)
   ATP [cytosol] + CoA [cytosol] + H+ [periplasm] + Hexadecanoate (n-C16:0) [periplasm] => AMP [cytosol] + H+ [cytosol] + Palmitoyl-CoA (n-C16:0CoA) [cytosol] + Diphosphate [cytosol]
   Genes: contig00005_53
   Rhea 51716, 51717; MetaNetX MNXR99155

19. Fatty-acid-CoA thioesterase (hexadecanoate) (FACOAE160), EC 3.1.2.2, 3.1.2.22
   H2O + Palmitoyl-CoA (n-C16:0CoA) => CoA + H+ + Hexadecanoate (n-C16:0)  (cytosol)
   Genes: contig00005_93
   Rhea 16645, 16646; KEGG R01274; MetaNetX MNXR99131

20. Fatty-acid-CoA ligase (hexadecenoate transport via vectoral Co-A coupling) (FACOAL161t2pp)
   ATP [cytosol] + CoA [cytosol] + H+ [periplasm] + Hexadecenoate (n-C16:1) [periplasm] => AMP [cytosol] + H+ [cytosol] + Hexadecenoyl-CoA (n-C16:1CoA) [cytosol] + Diphosphate [cytosol]
   Genes: contig00005_53
   MetaNetX MNXR99158

21. Fatty-acid-CoA thioesterase (hexadecenoate) (FACOAE161)
   H2O + Hexadecenoyl-CoA (n-C16:1CoA) => CoA + H+ + Hexadecenoate (n-C16:1)  (cytosol)
   Genes: contig00005_93
   MetaNetX MNXR99132

22. Fatty-acid-CoA ligase (octadecanoate transport via vectoral Co-A coupling) (FACOAL180t2pp)
   ATP [cytosol] + CoA [cytosol] + H+ [periplasm] + Octadecanoate (n-C18:0) [periplasm] => AMP [cytosol] + H+ [cytosol] + Diphosphate [cytosol] + Stearoyl-CoA (n-C18:0CoA) [cytosol]
   Genes: contig00005_53
   Rhea 51720, 51721; MetaNetX MNXR99167

23. Fatty-acid-CoA thioesterase (octadecanoate) (FACOAE180), EC 3.1.2.2
   H2O + Stearoyl-CoA (n-C18:0CoA) => CoA + H+ + Octadecanoate (n-C18:0)  (cytosol)
   Rhea 30139, 30140; KEGG R08174; MetaNetX MNXR99133

24. Fatty-acid-CoA ligase (octadecenoate transport via vectoral Co-A coupling) (FACOAL181t2pp)
   ATP [cytosol] + CoA [cytosol] + H+ [periplasm] + Octadecenoate (n-C18:1) [periplasm] => AMP [cytosol] + H+ [cytosol] + Octadecenoyl-CoA (n-C18:1CoA) [cytosol] + Diphosphate [cytosol]
   Genes: contig00005_53
   MetaNetX MNXR99173

25. Fatty-acid-CoA thioesterase (octadecenoate) (FACOAE181)
   H2O + Octadecenoyl-CoA (n-C18:1CoA) => CoA + H+ + Octadecenoate (n-C18:1)  (cytosol)
   MetaNetX MNXR99134

26. Fatty-acid-CoA ligase (hexanoate transport via vectoral Co-A coupling) (FACOAL60t2pp)
   ATP [cytosol] + CoA [cytosol] + H+ [periplasm] + Hexanoate (n-C6:0) [periplasm] => AMP [cytosol] + H+ [cytosol] + Hexanoyl-CoA (n-C6:0CoA) [cytosol] + Diphosphate [cytosol]
   Genes: contig00005_53
   MetaNetX MNXR99204

27. Glucosamine-1-phosphate N-acetyltransferase (G1PACT), EC 2.3.1.157, 2.3.1.4
   Acetyl-CoA + D-Glucosamine 1-phosphate => N-Acetyl-D-glucosamine 1-phosphate + CoA + H+  (cytosol)
   Genes: contig00014_49
   MetaNetX MNXR99841

28. UDP-N-acetylglucosamine diphosphorylase (UAGDP), EC 2.7.7.23
   N-Acetyl-D-glucosamine 1-phosphate + H+ + UTP => Diphosphate + UDP-N-acetyl-D-glucosamine  (cytosol)
   Genes: contig00014_49
   MetaNetX MNXR105033

29. UDP-N-acetylglucosamine 1-carboxyvinyltransferase (UAGCVT), EC 2.5.1.7
   Phosphoenolpyruvate + UDP-N-acetyl-D-glucosamine => Phosphate + UDP-N-acetyl-3-O-(1-carboxyvinyl)-D-glucosamine  (cytosol)
   Genes: contig00003_55 or contig00011_74 or contig00022_9
   Rhea 18681, 18682; KEGG R00660; MetaNetX MNXR105032

30. UDP-N-acetylenolpyruvoylglucosamine reductase (UAPGR), EC 1.3.1.98
   H+ + NADPH + UDP-N-acetyl-3-O-(1-carboxyvinyl)-D-glucosamine => NADP+ + UDP-N-acetylmuramate  (cytosol)
   Genes: contig00011_73
   Rhea 12248, 12249; KEGG R03192; MetaNetX MNXR141027

31. UDP-N-acetylmuramoyl-L-alanine synthetase (UAMAS), EC 6.3.2.8
   L-Alanine + ATP + UDP-N-acetylmuramate => ADP + H+ + Phosphate + UDP-N-acetylmuramoyl-L-alanine  (cytosol)
   Genes: contig00002_223
   Rhea 23372, 23373; KEGG R03193; MetaNetX MNXR141024

32. UDP-N-acetylmuramoyl-L-alanyl-D-glutamate synthetase (UAMAGS), EC 6.3.2.9
   ATP + D-Glutamate + UDP-N-acetylmuramoyl-L-alanine => ADP + H+ + Phosphate + UDP-N-acetylmuramoyl-L-alanyl-D-glutamate  (cytosol)
   Genes: contig00011_70
   Rhea 16429, 16430; KEGG R02783; MetaNetX MNXR105038

33. UDP-N-acetylmuramoyl-L-alanyl-D-glutamyl-meso-2,6-diaminopimelate synthetase (UAAGDS), EC 6.3.2.13
   Meso-2,6-Diaminoheptanedioate + ATP + UDP-N-acetylmuramoyl-L-alanyl-D-glutamate => ADP + H+ + Phosphate + UDP-N-acetylmuramoyl-L-alanyl-D-gamma-glutamyl-meso-2,6-diaminopimelate  (cytosol)
   Genes: contig00011_67
   MetaNetX MNXR105013

34. UTP-glucose-1-phosphate uridylyltransferase (irreversible) (GALUi), EC 2.7.7.64, 2.7.7.9
   D-Glucose 1-phosphate + H+ + UTP => Diphosphate + UDPglucose  (cytosol)
   Genes: contig00009_109 or contig00013_21
   Rhea 19889, 19890; KEGG R00289; MetaNetX MNXR143121

35. Glutamine-fructose-6-phosphate transaminase (GF6PTA), EC 2.6.1.16
   D-Fructose 6-phosphate + L-Glutamine => D-Glucosamine 6-phosphate + L-Glutamate  (cytosol)
   Genes: contig00064_7
   MetaNetX MNXR100107

36. Phosphoglucosamine mutase (PGAMT), EC 5.4.2.10
   D-Glucosamine 1-phosphate <=> D-Glucosamine 6-phosphate  (cytosol)
   Genes: contig00064_6
   Rhea 23424, 23425; KEGG R02060; MetaNetX MNXR102526

37. Glutamate racemase (GLUR), EC 5.1.1.3
   D-Glutamate <=> L-Glutamate  (cytosol)
   Genes: contig00001_271 or contig00057_19
   Rhea 12813, 12814; KEGG R00260; MetaNetX MNXR100288

38. Myo-inositol 1-phosphatase (MI1PP), EC 3.1.3.25
   H2O + 1D-myo-Inositol 1-phosphate => Myo-Inositol + Phosphate  (cytosol)
   Genes: contig00054_23
   Rhea 27670, 27671; KEGG R01185; MetaNetX MNXR101570

39. Undecaprenyl-diphosphatase (UDCPDP)
   H2O + Undecaprenyl diphosphate => H+ + Phosphate + Undecaprenyl phosphate  (cytosol)
   Genes: contig00033_15 or contig00035_19
   Rhea 17069, 17070; MetaNetX MNXR105042

40. GDP-mannose phyrophosphatase (GDPMNP), EC 3.6.1.-, 3.6.1.21
   GDP-D-mannose + H2O => GMP + 2 H+ + D-Mannose 1-phosphate  (cytosol)
   Genes: contig00005_83
   Rhea 27978, 27979; KEGG R00881; MetaNetX MNXR100092

41. Mannose-1-phosphate guanylyltransferase (GDP) (MAN1PT2), EC 2.7.7.22
   GDP + H+ + D-Mannose 1-phosphate => GDP-D-mannose + Phosphate  (cytosol)
   Genes: contig00009_97 or contig00025_6
   Rhea 12905, 12906; KEGG R00883; MetaNetX MNXR101376

Genes: contig00001_86, contig00036_9, contig00054_26, contig00062_9, contig00005_93, contig00005_53, contig00014_49, contig00009_109, contig00013_21, contig00005_83, contig00064_7, contig00001_271, contig00057_19, contig00009_97, contig00025_6, contig00054_23, contig00011_69, contig00064_6, contig00011_67, contig00003_55, contig00011_74, contig00022_9, contig00005_190, contig00011_72, contig00011_70, contig00002_223, contig00011_73, contig00033_15, contig00035_19, contig00011_68